Histidine metabolism in an organism or community that the file does not name
Subsystem of Model Exported from COBRA Toolbox (emilpaulitz/PCM), a genome-scale metabolic model of an organism or community that the file does not name. It holds 9 reactions and 5 genes.

- L-Histidine → CO2, carbon dioxide + Histamine in the chloroplast. L-histidine carboxy-lyase (histamine-forming) (EC 4.1.1.22), encoded by Potri.002G069800 or Potri.005G190500. Evidence and GPR from Uniprot or BRENDA
- Diphosphate, Pyrophosphate + 1-(5-Phospho-D-ribosyl)-ATP ⇌ Adenosine 5-triphosphate + 6 H+, proton + 5-Phosphoribosyl 1-pyrophosphate in the chloroplast. 1-(5-phospho-D-ribosyl)-ATP:diphosphate phospho-alpha-D-ribosyl-transferase (EC 2.4.2.17), no gene assigned.
- alpha-Ketoglutarate, 2-Oxoglutarate + H+, proton + L-Histidinol phosphate ⇌ Glutamate + 3-(Imidazol-4-yl)-2-oxopropyl phosphate in the chloroplast. 5-Amino-2-oxopentanoate:2-oxoglutarate aminotransferase (EC 2.6.1.9), encoded by AXG93_1154s1790.
- H2O, water + L-Histidinol phosphate → Orthophosphate + 2 H+, proton + L-histidinol in the chloroplast. L-histidinol-phosphate phosphohydrolase (EC 3.1.3.15), no gene assigned.
- D-erythro-1-(Imidazol-4-yl)glycerol 3-phosphate → H2O, water + 3-(Imidazol-4-yl)-2-oxopropyl phosphate in the chloroplast. D-erythro-1-(Imidazol-4-yl)glycerol 3-phosphate hydro-lyase (EC 4.2.1.19), encoded by lcl_LVLJ01001153.1_prot_OAE31170.1_10675.
- H2O, water + 1-(5-Phospho-D-ribosyl)-ATP → Diphosphate, Pyrophosphate + 3 H+, proton + Phosphoribosyl-AMP in the chloroplast. Phosphoribosyl-ATP pyrophosphohydrolase (EC 3.6.1.31), encoded by AXG93_2912s1360.
- H2O, water + Phosphoribosyl-AMP → 5-(5-Phospho-D-ribosylaminoformimino)-1-(5-phosphoribosyl)-imidazole-4-carboxamide in the chloroplast. 1-(5-phospho-D-ribosyl)-AMP 1,6-hydrolase (EC 3.5.4.19), encoded by AXG93_2912s1360.
- 5-(5-Phospho-D-ribosylaminoformimino)-1-(5-phosphoribosyl)-imidazole-4-carboxamide → N-(5'-Phospho-D-1'-ribulosylformimino)-5-amino-1-(5''-phospho-D-ribosyl)-4-imidazolecarboxamide in the chloroplast. N-(5'-phospho-D-ribosylformimino)-5-amino-1- (5''-phospho-D-ribosyl)-4-imidazolecarboxamide ketol-isomerase; (EC 5.3.1.16), no gene assigned.
- Glutamine + N-(5'-Phospho-D-1'-ribulosylformimino)-5-amino-1-(5''-phospho-D-ribosyl)-4-imidazolecarboxamide → Glutamate + 3 H+, proton + D-erythro-1-(Imidazol-4-yl)glycerol 3-phosphate + 5-amino-1-(5-phospho-D-ribosyl)imidazole-4-carboxamide in the chloroplast. 5-[(5-phospho-1-deoxy-D-ribulos-1-ylamino)methylideneamino]-1-(5-phospho-beta-D-ribosyl)imidazole-4-carboxamide D-erythro-1-(imidazol-4-yl)glycerol 3-phosphate-lyase (L-glutamine-hydrolysing; 5-amino-1-(5-phospho-beta-D-ribosyl)imidazole-4-carboxamide-forming) (EC 4.3.2.10), no gene assigned.